One subsystem of AGORA2 Enterococcus durans ATCC 6056, a genome-scale metabolic model of Enterococcus durans ATCC 6056, version 2.01: 92 reactions and 5 genes.

1. 2-methylpropionyl-ACPmalonyl-[acyl-carrier-protein] C-acyltransferase (decarboxylating), EC 2.3.1.41
   2-methylpropionyl-ACP,isobutyryl-ACP + H+ + Malonyl-[acyl-carrier protein] → 4-methyl-3-oxo-pentanoyl-ACP + acyl carrier protein + CO2  (cytosol)
   Genes: g.29871.CDS.500 and g.29871.CDS.19

2. 4-methyl-3-oxo-pentanoyl-ACPNADP+ oxidoreductase, EC 1.1.1.100
   4-methyl-3-oxo-pentanoyl-ACP + H+ + NADPH ⇌ 4-methyl-3-hydroxy-pentanoyl-ACP + NADP+  (cytosol)
   Genes: g.29871.CDS.315 or g.29871.CDS.988

3. 3-methylbutanoyl-ACPmalonyl-[acyl-carrier-protein] C-acyltransferase (decarboxylating), EC 2.3.1.41
   3-methylbutanoyl-ACP,isovaleryl-ACP + H+ + Malonyl-[acyl-carrier protein] → 5-methyl-3-oxo-hexanoyl-ACP + acyl carrier protein + CO2  (cytosol)
   Genes: g.29871.CDS.500 and g.29871.CDS.19

4. 5-methyl-3-oxo-hexanoyl-ACPNADP+ oxidoreductase, EC 1.1.1.100
   5-methyl-3-oxo-hexanoyl-ACP + H+ + NADPH ⇌ 5-methyl-3-hydroxy-hexanoyl-ACP + NADP+  (cytosol)
   Genes: g.29871.CDS.315 or g.29871.CDS.988

5. 5-methyl-3-hydroxy-hexanoyl-ACP hydro-lyase, EC 4.2.1.59
   5-methyl-3-hydroxy-hexanoyl-ACP → 5-methyl-trans-hex-2-enoyl-ACP + H2O  (cytosol)

6. 5-methyl-trans-hex-2-enoyl-ACPNAD+ oxidoreductase (A-specific), EC 1.3.1.9
   5-methyl-trans-hex-2-enoyl-ACP + H+ + NADH → 5-methyl-hexanoyl-ACP + NAD+  (cytosol)
   Genes: g.29871.CDS.2526

7. 5-methyl-hexanoyl-ACPmalonyl-[acyl-carrier-protein] C-acyltransferase (decarboxylating), EC 2.3.1.41
   5-methyl-hexanoyl-ACP + H+ + Malonyl-[acyl-carrier protein] → 7-methyl-3-oxo-octanoyl-ACP + acyl carrier protein + CO2  (cytosol)
   Genes: g.29871.CDS.500 and g.29871.CDS.19

8. 7-methyl-3-oxo-octanoyl-ACPNADP+ oxidoreductase, EC 1.1.1.100
   7-methyl-3-oxo-octanoyl-ACP + H+ + NADPH ⇌ 7-methyl-3-hydroxy-octanoyl-ACP + NADP+  (cytosol)
   Genes: g.29871.CDS.315 or g.29871.CDS.988

9. 7-methyl-3-hydroxy-octanoyl-ACP hydro-lyase, EC 4.2.1.59
   7-methyl-3-hydroxy-octanoyl-ACP → 7-methyl-trans-oct-2-enoyl-ACP + H2O  (cytosol)

10. 7-methyl-trans-oct-2-enoyl-ACPNAD+ oxidoreductase (A-specific), EC 1.3.1.9
   7-methyl-trans-oct-2-enoyl-ACP + H+ + NADH → 7-methyl-octanoyl-ACP + NAD+  (cytosol)
   Genes: g.29871.CDS.2526

11. 7-methyl-octanoyl-ACPmalonyl-[acyl-carrier-protein] C-acyltransferase (decarboxylating), EC 2.3.1.41
   7-methyl-octanoyl-ACP + H+ + Malonyl-[acyl-carrier protein] → 9-methyl-3-oxo-decanoyl-ACP + acyl carrier protein + CO2  (cytosol)
   Genes: g.29871.CDS.500 and g.29871.CDS.19

12. 9-methyl-3-oxo-decanoyl-ACPNADP+ oxidoreductase, EC 1.1.1.100
   9-methyl-3-oxo-decanoyl-ACP + H+ + NADPH ⇌ 9-methyl-3-hydroxy-decanoyl-ACP + NADP+  (cytosol)
   Genes: g.29871.CDS.315 or g.29871.CDS.988

13. 9-methyl-3-hydroxy-decanoyl-ACP hydro-lyase, EC 4.2.1.59
   9-methyl-3-hydroxy-decanoyl-ACP → 9-methyl-trans-dec-2-enoyl-ACP + H2O  (cytosol)

14. 9-methyl-trans-dec-2-enoyl-ACPNAD+ oxidoreductase (A-specific), EC 1.3.1.9
   9-methyl-trans-dec-2-enoyl-ACP + H+ + NADH → 9-methyl-decanoyl-ACP + NAD+  (cytosol)
   Genes: g.29871.CDS.2526

15. 9-methyl-decanoyl-ACPmalonyl-[acyl-carrier-protein] C-acyltransferase (decarboxylating), EC 2.3.1.41
   9-methyl-decanoyl-ACP + H+ + Malonyl-[acyl-carrier protein] → 11-methyl-3-oxo-dodecanoyl-ACP + acyl carrier protein + CO2  (cytosol)
   Genes: g.29871.CDS.500 and g.29871.CDS.19

16. 11-methyl-3-oxo-dodecanoyl-ACPNADP+ oxidoreductase, EC 1.1.1.100
   11-methyl-3-oxo-dodecanoyl-ACP + H+ + NADPH ⇌ 11-methyl-3-hydroxy-dodecanoyl-ACP + NADP+  (cytosol)
   Genes: g.29871.CDS.315 or g.29871.CDS.988

17. 11-methyl-3-hydroxy-dodecanoyl-ACP hydro-lyase, EC 4.2.1.59
   11-methyl-3-hydroxy-dodecanoyl-ACP → 11-methyl-trans-dodec-2-enoyl-ACP + H2O  (cytosol)

18. 11-methyl-trans-dodec-2-enoyl-ACPNAD+ oxidoreductase (A-specific), EC 1.3.1.9
   11-methyl-trans-dodec-2-enoyl-ACP + H+ + NADH → 11-methyl-dodecanoyl-ACP + NAD+  (cytosol)
   Genes: g.29871.CDS.2526

19. 11-methyl-dodecanoyl-ACPmalonyl-[acyl-carrier-protein] C-acyltransferase (decarboxylating), EC 2.3.1.41
   11-methyl-dodecanoyl-ACP + H+ + Malonyl-[acyl-carrier protein] → 13-methyl-3-oxo-tetra-decanoyl-ACP + acyl carrier protein + CO2  (cytosol)
   Genes: g.29871.CDS.500 and g.29871.CDS.19

20. 13-methyl-3-oxo-tetra-decanoyl-ACPNADP+ oxidoreductase, EC 1.1.1.100
   13-methyl-3-oxo-tetra-decanoyl-ACP + H+ + NADPH ⇌ 13-methyl-3-hydroxy-tetra-decanoyl-ACP + NADP+  (cytosol)
   Genes: g.29871.CDS.988 or g.29871.CDS.315

21. 13-methyl-3-hydroxy-tetra-decanoyl-ACP hydro-lyase, EC 4.2.1.59
   13-methyl-3-hydroxy-tetra-decanoyl-ACP → 13-methyl-trans-tetra-dec-2-enoyl-ACP + H2O  (cytosol)

22. 13-methyl-trans-tetra-dec-2-enoyl-ACPNAD+ oxidoreductase (A-specific), EC 1.3.1.9
   13-methyl-trans-tetra-dec-2-enoyl-ACP + H+ + NADH → 13-methyl-tetra-decanoyl-ACP + NAD+  (cytosol)
   Genes: g.29871.CDS.2526

23. 13-methyl-tetra-decanoyl-ACPmalonyl-[acyl-carrier-protein] C-acyltransferase (decarboxylating), EC 2.3.1.41
   13-methyl-tetra-decanoyl-ACP + H+ + Malonyl-[acyl-carrier protein] → 15-methyl-3-oxo-hexa-decanoyl-ACP + acyl carrier protein + CO2  (cytosol)
   Genes: g.29871.CDS.19 and g.29871.CDS.500

24. 15-methyl-3-oxo-hexa-decanoyl-ACPNADP+ oxidoreductase, EC 1.1.1.100
   15-methyl-3-oxo-hexa-decanoyl-ACP + H+ + NADPH ⇌ 15-methyl-3-hydroxy-hexa-decanoyl-ACP + NADP+  (cytosol)
   Genes: g.29871.CDS.988 or g.29871.CDS.315

25. 15-methyl-3-hydroxy-hexa-decanoyl-ACP hydro-lyase, EC 4.2.1.59
   15-methyl-3-hydroxy-hexa-decanoyl-ACP → 15-methyl-trans-hexa-dec-2-enoyl-ACP + H2O  (cytosol)

26. 15-methyl-trans-hexa-dec-2-enoyl-ACPNAD+ oxidoreductase (A-specific), EC 1.3.1.9
   15-methyl-trans-hexa-dec-2-enoyl-ACP + H+ + NADH → 15-methyl-hexa-decanoyl-ACP + NAD+  (cytosol)
   Genes: g.29871.CDS.2526

27. 4-methyl-3-oxo-hexanoyl-ACPmalonyl-[acyl-carrier-protein] C-acyltransferase (decarboxylating), EC 2.3.1.41
   2-methylbutanoyl-ACP,2-methylbutyryl-ACP + H+ + Malonyl-[acyl-carrier protein] → 4-methyl-3-oxo-hexanoyl-ACP + acyl carrier protein + CO2  (cytosol)
   Genes: g.29871.CDS.500 and g.29871.CDS.19

28. 4-methyl-3-oxo-hexanoyl-ACPNADP+ oxidoreductase, EC 1.1.1.100
   4-methyl-3-oxo-hexanoyl-ACP + H+ + NADPH ⇌ 4-methyl-3-hydroxy-hexanoyl-ACP + NADP+  (cytosol)
   Genes: g.29871.CDS.315 or g.29871.CDS.988

29. 4-methyl-3-hydroxy-hexanoyl-ACP hydro-lyase, EC 4.2.1.59
   4-methyl-3-hydroxy-hexanoyl-ACP → 4-methyl-trans-hex-2-enoyl-ACP + H2O  (cytosol)

30. 4-methyl-trans-hex-2-enoyl-ACPNAD+ oxidoreductase (A-specific), EC 1.3.1.9
   4-methyl-trans-hex-2-enoyl-ACP + H+ + NADH → 4-methyl-hexanoyl-ACP + NAD+  (cytosol)
   Genes: g.29871.CDS.2526

31. 4-methyl-hexanoyl-ACPmalonyl-[acyl-carrier-protein] C-acyltransferase (decarboxylating), EC 2.3.1.41
   4-methyl-hexanoyl-ACP + H+ + Malonyl-[acyl-carrier protein] → 6-methyl-3-oxo-octanoyl-ACP + acyl carrier protein + CO2  (cytosol)
   Genes: g.29871.CDS.19 and g.29871.CDS.500

32. 6-methyl-3-oxo-octanoyl-ACPNADP+ oxidoreductase, EC 1.1.1.100
   6-methyl-3-oxo-octanoyl-ACP + H+ + NADPH ⇌ 6-methyl-3-hydroxy-octanoyl-ACP + NADP+  (cytosol)
   Genes: g.29871.CDS.988 or g.29871.CDS.315

33. 6-methyl-3-hydroxy-octanoyl-ACP hydro-lyase, EC 4.2.1.59
   6-methyl-3-hydroxy-octanoyl-ACP → 6-methyl-trans-oct-2-enoyl-ACP + H2O  (cytosol)

34. 6-methyl-trans-oct-2-enoyl-ACPNAD+ oxidoreductase (A-specific), EC 1.3.1.9
   6-methyl-trans-oct-2-enoyl-ACP + H+ + NADH → 6-methyl-octanoyl-ACP + NAD+  (cytosol)
   Genes: g.29871.CDS.2526

35. 6-methyl-octanoyl-ACPmalonyl-[acyl-carrier-protein] C-acyltransferase (decarboxylating), EC 2.3.1.41
   6-methyl-octanoyl-ACP + H+ + Malonyl-[acyl-carrier protein] → 8-methyl-3-oxo-decanoyl-ACP + acyl carrier protein + CO2  (cytosol)
   Genes: g.29871.CDS.500 and g.29871.CDS.19

36. 8-methyl-3-oxo-decanoyl-ACPNADP+ oxidoreductase, EC 1.1.1.100
   8-methyl-3-oxo-decanoyl-ACP + H+ + NADPH ⇌ 8-methyl-3-hydroxy-decanoyl-ACP + NADP+  (cytosol)
   Genes: g.29871.CDS.315 or g.29871.CDS.988

37. 8-methyl-3-hydroxy-decanoyl-ACP hydro-lyase, EC 4.2.1.59
   8-methyl-3-hydroxy-decanoyl-ACP → 8-methyl-trans-dec-2-enoyl-ACP + H2O  (cytosol)

38. 8-methyl-trans-dec-2-enoyl-ACPNAD+ oxidoreductase (A-specific), EC 1.3.1.9
   8-methyl-trans-dec-2-enoyl-ACP + H+ + NADH → 8-methyl-decanoyl-ACP + NAD+  (cytosol)
   Genes: g.29871.CDS.2526

39. 8-methyl-decanoyl-ACPmalonyl-[acyl-carrier-protein] C-acyltransferase (decarboxylating), EC 2.3.1.41
   8-methyl-decanoyl-ACP + H+ + Malonyl-[acyl-carrier protein] → 10-methyl-3-oxo-dodecanoyl-ACP + acyl carrier protein + CO2  (cytosol)
   Genes: g.29871.CDS.500 and g.29871.CDS.19

40. 10-methyl-3-oxo-dodecanoyl-ACPNADP+ oxidoreductase, EC 1.1.1.100
   10-methyl-3-oxo-dodecanoyl-ACP + H+ + NADPH ⇌ 10-methyl-3-hydroxy-dodecanoyl-ACP + NADP+  (cytosol)
   Genes: g.29871.CDS.315 or g.29871.CDS.988

41. 10-methyl-3-hydroxy-dodecanoyl-ACP hydro-lyase, EC 4.2.1.59
   10-methyl-3-hydroxy-dodecanoyl-ACP → 10-methyl-trans-dodec-2-enoyl-ACP + H2O  (cytosol)

42. 10-methyl-trans-dodec-2-enoyl-ACPNAD+ oxidoreductase (A-specific), EC 1.3.1.9
   10-methyl-trans-dodec-2-enoyl-ACP + H+ + NADH → 10-methyl-dodecanoyl-ACP + NAD+  (cytosol)
   Genes: g.29871.CDS.2526

43. 10-methyl-dodecanoyl-ACPmalonyl-[acyl-carrier-protein] C-acyltransferase (decarboxylating), EC 2.3.1.41
   10-methyl-dodecanoyl-ACP + H+ + Malonyl-[acyl-carrier protein] → 12-methyl-3-oxo-tetra-decanoyl-ACP + acyl carrier protein + CO2  (cytosol)
   Genes: g.29871.CDS.19 and g.29871.CDS.500

44. 12-methyl-3-oxo-tetra-decanoyl-ACPNADP+ oxidoreductase, EC 1.1.1.100
   12-methyl-3-oxo-tetra-decanoyl-ACP + H+ + NADPH ⇌ 12-methyl-3-hydroxy-tetra-decanoyl-ACP + NADP+  (cytosol)
   Genes: g.29871.CDS.988 or g.29871.CDS.315

45. 12-methyl-3-hydroxy-tetra-decanoyl-ACP hydro-lyase, EC 4.2.1.59
   12-methyl-3-hydroxy-tetra-decanoyl-ACP → 12-methyl-trans-tetra-dec-2-enoyl-ACP + H2O  (cytosol)

46. 12-methyl-trans-tetra-dec-2-enoyl-ACPNAD+ oxidoreductase (A-specific), EC 1.3.1.9
   12-methyl-trans-tetra-dec-2-enoyl-ACP + H+ + NADH → 12-methyl-tetra-decanoyl-ACP + NAD+  (cytosol)
   Genes: g.29871.CDS.2526

47. 12-methyl-tetra-decanoyl-ACPmalonyl-[acyl-carrier-protein] C-acyltransferase (decarboxylating), EC 2.3.1.41
   12-methyl-tetra-decanoyl-ACP + H+ + Malonyl-[acyl-carrier protein] → 14-methyl-3-oxo-hexa-decanoyl-ACP + acyl carrier protein + CO2  (cytosol)
   Genes: g.29871.CDS.500 and g.29871.CDS.19

48. 14-methyl-3-oxo-hexa-decanoyl-ACPNADP+ oxidoreductase, EC 1.1.1.100
   14-methyl-3-oxo-hexa-decanoyl-ACP + H+ + NADPH ⇌ 14-methyl-3-hydroxy-hexa-decanoyl-ACP + NADP+  (cytosol)
   Genes: g.29871.CDS.315 or g.29871.CDS.988

49. 14-methyl-3-hydroxy-hexa-decanoyl-ACP hydro-lyase, EC 4.2.1.59
   14-methyl-3-hydroxy-hexa-decanoyl-ACP → 14-methyl-trans-hexa-dec-2-enoyl-ACP + H2O  (cytosol)

50. 14-methyl-trans-hexa-dec-2-enoyl-ACPNAD+ oxidoreductase (A-specific), EC 1.3.1.9
   14-methyl-trans-hexa-dec-2-enoyl-ACP + H+ + NADH → 14-methyl-hexa-decanoyl-ACP + NAD+  (cytosol)
   Genes: g.29871.CDS.2526

51. enoyl-[acyl-carrier-protein] reductase (NADH) (n-C10:0), EC 1.3.1.9
   H+ + NADH + trans-Dec-2-enoyl-[acyl-carrier protein] → Decanoyl-ACP (n-C10:0ACP) + NAD+  (cytosol)
   Genes: g.29871.CDS.2526

52. 3-oxoacyl-[acyl-carrier-protein] synthase (n-C12:0), EC 2.3.1.41
   Decanoyl-ACP (n-C10:0ACP) + H+ + Malonyl-[acyl-carrier protein] → 3-Oxododecanoyl-[acyl-carrier protein] + acyl carrier protein + CO2  (cytosol)
   Genes: g.29871.CDS.19 and g.29871.CDS.500

53. 3-oxoacyl-[acyl-carrier-protein] reductase (n-C12:0), EC 1.1.1.100
   3-Oxododecanoyl-[acyl-carrier protein] + H+ + NADPH ⇌ (R)-3-Hydroxydodecanoyl-[acyl-carrier protein] + NADP+  (cytosol)
   Genes: g.29871.CDS.988 or g.29871.CDS.315

54. 10-methyl-trans-undec-2-enoyl-ACPNAD+ oxidoreductase (A-specific), EC 1.3.1.9
   10-methyl-trans-undec-2-enoyl-ACP + H+ + NADH → 10-methyl-undecanoyl-ACP + NAD+  (cytosol)
   Genes: g.29871.CDS.2526

55. 10-methyl-undecanoyl-ACPmalonyl-[acyl-carrier-protein] C-acyltransferase (decarboxylating), EC 2.3.1.41
   10-methyl-undecanoyl-ACP + H+ + Malonyl-[acyl-carrier protein] → 12-methyl-3-oxo-tridecanoyl-ACP + acyl carrier protein + CO2  (cytosol)
   Genes: g.29871.CDS.500 and g.29871.CDS.19

56. 12-methyl-3-oxo-tridecanoyl-ACPNADP+ oxidoreductase, EC 1.1.1.100
   12-methyl-3-oxo-tridecanoyl-ACP + H+ + NADPH ⇌ 12-methyl-3-hydroxy-tridecanoyl-ACP + NADP+  (cytosol)
   Genes: g.29871.CDS.315 or g.29871.CDS.988

57. enoyl-[acyl-carrier-protein] reductase (NADH) (n-C12:0), EC 1.3.1.9
   H+ + NADH + trans-Dodec-2-enoyl-[acyl-carrier protein] → Dodecanoyl-ACP (n-C12:0ACP) + NAD+  (cytosol)
   Genes: g.29871.CDS.2526

58. 3-oxoacyl-[acyl-carrier-protein] synthase (n-C14:0), EC 2.3.1.41
   Dodecanoyl-ACP (n-C12:0ACP) + H+ + Malonyl-[acyl-carrier protein] → 3-Oxotetradecanoyl-[acyl-carrier protein] + acyl carrier protein + CO2  (cytosol)
   Genes: g.29871.CDS.500 and g.29871.CDS.19

59. 3-oxoacyl-[acyl-carrier-protein] reductase (n-C14:0), EC 1.1.1.100
   3-Oxotetradecanoyl-[acyl-carrier protein] + H+ + NADPH ⇌ (R)-3-Hydroxytetradecanoyl-[acyl-carrier protein] + NADP+  (cytosol)
   Genes: g.29871.CDS.315 or g.29871.CDS.988

60. enoyl-[acyl-carrier-protein] reductase (NADH) (n-C12:1), EC 1.3.1.9
   H+ + NADH + trans-3-cis-5-dodecenoyl-[acyl-carrier protein] → cis-dodec-5-enoyl-[acyl-carrier protein] (n-C12:1) + NAD+  (cytosol)

61. 12-methyl-trans-tridec-2-enoyl-ACPNAD+ oxidoreductase (A-specific), EC 1.3.1.9
   12-methyl-trans-tridec-2-enoyl-ACP + H+ + NADH → 12-methyl-tridecanoyl-ACP + NAD+  (cytosol)
   Genes: g.29871.CDS.2526

62. 12-methyl-tridecanoyl-ACPmalonyl-[acyl-carrier-protein] C-acyltransferase (decarboxylating), EC 2.3.1.41
   12-methyl-tridecanoyl-ACP + H+ + Malonyl-[acyl-carrier protein] → 14-methyl-3-oxo-pentadecanoyl-ACP + acyl carrier protein + CO2  (cytosol)
   Genes: g.29871.CDS.500 and g.29871.CDS.19

63. 14-methyl-3-oxo-pentadecanoyl-ACPNADP+ oxidoreductase, EC 1.1.1.100
   14-methyl-3-oxo-pentadecanoyl-ACP + H+ + NADPH ⇌ 14-methyl-3-hydroxy-pentadecanoyl-ACP + NADP+  (cytosol)
   Genes: g.29871.CDS.988 or g.29871.CDS.315

64. enoyl-[acyl-carrier-protein] reductase (NADH) (n-C14:0), EC 1.3.1.9
   H+ + NADH + trans-Tetradec-2-enoyl-[acyl-carrier protein] → Myristoyl-ACP (n-C14:0ACP) + NAD+  (cytosol)
   Genes: g.29871.CDS.2526

65. 3-oxoacyl-[acyl-carrier-protein] synthase (n-C16:0), EC 2.3.1.41
   H+ + Malonyl-[acyl-carrier protein] + Myristoyl-ACP (n-C14:0ACP) → 3-Oxohexadecanoyl-[acyl-carrier protein] + acyl carrier protein + CO2  (cytosol)
   Genes: g.29871.CDS.500 and g.29871.CDS.19

66. 3-oxoacyl-[acyl-carrier-protein] reductase (n-C16:0), EC 1.1.1.100
   3-Oxohexadecanoyl-[acyl-carrier protein] + H+ + NADPH ⇌ R-3-hydroxypalmitoyl-[acyl-carrier protein] + NADP+  (cytosol)
   Genes: g.29871.CDS.315 or g.29871.CDS.988

67. 14-methyl-trans-pentadec-2-enoyl-ACPNAD+ oxidoreductase (A-specific), EC 1.3.1.9
   14-methyl-trans-pentadec-2-enoyl-ACP + H+ + NADH → 14-methyl-pentadecanoyl-ACP + NAD+  (cytosol)
   Genes: g.29871.CDS.2526

68. enoyl-[acyl-carrier-protein] reductase (NADH) (n-C16:0), EC 1.3.1.9
   H+ + NADH + trans-Hexadec-2-enoyl-[acyl-carrier protein] → NAD+ + Palmitoyl-ACP (n-C16:0ACP)  (cytosol)
   Genes: g.29871.CDS.2526

69. 3-oxoacyl-[acyl-carrier-protein] synthase (n-C18:0), EC 2.3.1.41
   H+ + Malonyl-[acyl-carrier protein] + Palmitoyl-ACP (n-C16:0ACP) → 3-Oxooctadecanoyl-[acyl-carrier protein] + acyl carrier protein + CO2  (cytosol)
   Genes: g.29871.CDS.500 and g.29871.CDS.19

70. 3-oxoacyl-[acyl-carrier-protein] reductase (n-C18:0), EC 1.1.1.100
   3-Oxooctadecanoyl-[acyl-carrier protein] + H+ + NADPH ⇌ (R)-3-Hydroxyoctadecanoyl-[acyl-carrier protein] + NADP+  (cytosol)
   Genes: g.29871.CDS.988 or g.29871.CDS.315

71. enoyl-[acyl-carrier-protein] reductase (NADH) (n-C18:0), EC 1.3.1.9
   H+ + NADH + trans-octadec-2-enoyl-[acyl-carrier protein] → NAD+ + Octadecanoyl-ACP (n-C18:0ACP)  (cytosol)
   Genes: g.29871.CDS.2526

72. enoyl-[acyl-carrier-protein] reductase (NADH) (n-C4:0), EC 1.3.1.9
   But-2-enoyl-[acyl-carrier protein] + H+ + NADH → Butyryl-ACP (n-C4:0ACP) + NAD+  (cytosol)
   Genes: g.29871.CDS.2526

73. 3-oxoacyl-[acyl-carrier-protein] synthase (n-C6:0), EC 2.3.1.41
   Butyryl-ACP (n-C4:0ACP) + H+ + Malonyl-[acyl-carrier protein] → 3-Oxohexanoyl-[acyl-carrier protein] + acyl carrier protein + CO2  (cytosol)
   Genes: g.29871.CDS.500 and g.29871.CDS.19

74. 3-oxoacyl-[acyl-carrier-protein] reductase (n-C6:0), EC 1.1.1.100
   3-Oxohexanoyl-[acyl-carrier protein] + H+ + NADPH ⇌ (R)-3-Hydroxyhexanoyl-[acyl-carrier protein] + NADP+  (cytosol)
   Genes: g.29871.CDS.988 or g.29871.CDS.315

75. 4-methyl-trans-pent-2-enoyl-ACPNAD+ oxidoreductase (A-specific), EC 1.3.1.9
   4-methyl-trans-pent-2-enoyl-ACP + H+ + NADH → 4-methyl-pentanoyl-ACP + NAD+  (cytosol)
   Genes: g.29871.CDS.2526

76. 4-methyl-pentanoyl-ACPmalonyl-[acyl-carrier-protein] C-acyltransferase (decarboxylating), EC 2.3.1.41
   4-methyl-pentanoyl-ACP + H+ + Malonyl-[acyl-carrier protein] → 6-methyl-3-oxo-heptanoyl-ACP + acyl carrier protein + CO2  (cytosol)
   Genes: g.29871.CDS.500 and g.29871.CDS.19

77. 6-methyl-3-oxo-heptanoyl-ACPNADP+ oxidoreductase, EC 1.1.1.100
   6-methyl-3-oxo-heptanoyl-ACP + H+ + NADPH ⇌ 6-methyl-3-hydroxy-heptanoyl-ACP + NADP+  (cytosol)
   Genes: g.29871.CDS.315 or g.29871.CDS.988

78. enoyl-[acyl-carrier-protein] reductase (NADH) (n-C6:0), EC 1.3.1.9
   H+ + NADH + trans-Hex-2-enoyl-[acyl-carrier protein] → Hexanoyl-ACP (n-C6:0ACP) + NAD+  (cytosol)
   Genes: g.29871.CDS.2526

79. 3-oxoacyl-[acyl-carrier-protein] synthase (n-C8:0), EC 2.3.1.41
   H+ + Hexanoyl-ACP (n-C6:0ACP) + Malonyl-[acyl-carrier protein] → 3-Oxooctanoyl-[acyl-carrier protein] + acyl carrier protein + CO2  (cytosol)
   Genes: g.29871.CDS.19 and g.29871.CDS.500

80. 3-oxoacyl-[acyl-carrier-protein] reductase (n-C8:0), EC 1.1.1.100
   3-Oxooctanoyl-[acyl-carrier protein] + H+ + NADPH ⇌ (R)-3-Hydroxyoctanoyl-[acyl-carrier protein] + NADP+  (cytosol)
   Genes: g.29871.CDS.988 or g.29871.CDS.315

81. 6-methyl-trans-hept-2-enoyl-ACPNAD+ oxidoreductase (A-specific), EC 1.3.1.9
   6-methyl-trans-hept-2-enoyl-ACP + H+ + NADH → 6-methyl-heptanoyl-ACP + NAD+  (cytosol)
   Genes: g.29871.CDS.2526

82. 6-methyl-heptanoyl-ACPmalonyl-[acyl-carrier-protein] C-acyltransferase (decarboxylating), EC 2.3.1.41
   6-methyl-heptanoyl-ACP + H+ + Malonyl-[acyl-carrier protein] → 8-methyl-3-oxo-nonanoyl-ACP + acyl carrier protein + CO2  (cytosol)
   Genes: g.29871.CDS.500 and g.29871.CDS.19

83. 8-methyl-3-oxo-nonanoyl-ACPNADP+ oxidoreductase, EC 1.1.1.100
   8-methyl-3-oxo-nonanoyl-ACP + H+ + NADPH ⇌ 8-methyl-3-hydroxy-nonanoyl-ACP + NADP+  (cytosol)
   Genes: g.29871.CDS.988 or g.29871.CDS.315

84. enoyl-[acyl-carrier-protein] reductase (NADH) (n-C8:0), EC 1.3.1.9
   H+ + NADH + trans-Oct-2-enoyl-[acyl-carrier protein] → NAD+ + Octanoyl-ACP (n-C8:0ACP)  (cytosol)
   Genes: g.29871.CDS.2526

85. 3-oxoacyl-[acyl-carrier-protein] synthase (n-C10:0), EC 2.3.1.41
   H+ + Malonyl-[acyl-carrier protein] + Octanoyl-ACP (n-C8:0ACP) → 3-Oxodecanoyl-[acyl-carrier protein] + acyl carrier protein + CO2  (cytosol)
   Genes: g.29871.CDS.19 and g.29871.CDS.500

86. 3-oxoacyl-[acyl-carrier-protein] reductase (n-C10:0), EC 1.1.1.100
   3-Oxodecanoyl-[acyl-carrier protein] + H+ + NADPH ⇌ (R)-3-Hydroxydecanoyl-[acyl-carrier protein] + NADP+  (cytosol)
   Genes: g.29871.CDS.988 or g.29871.CDS.315

87. 8-methyl-trans-non-2-enoyl-ACPNAD+ oxidoreductase (A-specific), EC 1.3.1.9
   8-methyl-trans-non-2-enoyl-ACP + H+ + NADH → 8-methyl-nonanoyl-ACP + NAD+  (cytosol)
   Genes: g.29871.CDS.2526

88. 8-methyl-nonanoyl-ACPmalonyl-[acyl-carrier-protein] C-acyltransferase (decarboxylating), EC 2.3.1.41
   8-methyl-nonanoyl-ACP + H+ + Malonyl-[acyl-carrier protein] → 10-methyl-3-oxo-undecanoyl-ACP + acyl carrier protein + CO2  (cytosol)
   Genes: g.29871.CDS.19 and g.29871.CDS.500

89. 10-methyl-3-oxo-undecanoyl-ACPNADP+ oxidoreductase, EC 1.1.1.100
   10-methyl-3-oxo-undecanoyl-ACP + H+ + NADPH ⇌ 10-methyl-3-hydroxy-undecanoyl-ACP + NADP+  (cytosol)
   Genes: g.29871.CDS.988 or g.29871.CDS.315

90. beta-ketoacyl-ACP synthase, EC 2.3.1.41
   Acetyl-ACP + H+ + Malonyl-[acyl-carrier protein] → acyl carrier protein + Acetoacetyl-ACP + CO2  (cytosol)
   Genes: g.29871.CDS.19 and g.29871.CDS.500

91. 3-oxoacyl-[acyl-carrier-protein] reductase (n-C4:0), EC 1.1.1.100
   Acetoacetyl-ACP + H+ + NADPH ⇌ (3R)-3-Hydroxyacyl-[acyl-carrier protein] + NADP+  (cytosol)
   Genes: g.29871.CDS.315 or g.29871.CDS.988

92. Fatty acid biosynthesis (n-C18:0)
   Acetoacetyl-ACP + 23 H+ + 7 Malonyl-[acyl-carrier protein] + 16 NADPH → 7 acyl carrier protein + 7 CO2 + 8 H2O + 16 NADP+ + Octadecanoyl-ACP (n-C18:0ACP)  (cytosol)

Genes: g.29871.CDS.988, g.29871.CDS.315, g.29871.CDS.19, g.29871.CDS.500, g.29871.CDS.2526

Subsystem: Fatty acid synthesis